# Cardiolipin Biosynthesis CL(i-13:0/15:0/18:0/a-25:0) (SMP0680142)

Organism: Rattus norvegicus
Category: Metabolite Pathway / Metabolic
Propagated by homology from SMP0232698

## Summary
Cardiolipin (CL) is an important component of the inner mitochondrial membrane where it constitutes about 20% of the total lipid composition. It is essential for the optimal function of numerous enzymes that are involved in mitochondrial energy metabolism (Wikipedia). Cardiolipin biosynthesis occurs mainly in the mitochondria, but there also exists an alternative synthesis route for CDP-diacylglycerol that takes place in the endoplasmic reticulum. This second route may supplement this pathway. All membrane-localized enzymes are coloured dark green in the image. First, dihydroxyacetone phosphate (or glycerone phosphate) from glycolysis is used by the cytosolic enzyme glycerol-3-phosphate dehydrogenase [NAD(+)] to synthesize sn-glycerol 3-phosphate. Second, the mitochondrial outer membrane enzyme glycerol-3-phosphate acyltransferase esterifies an acyl-group to the sn-1 position of sn-glycerol 3-phosphate to form 1-acyl-sn-glycerol 3-phosphate (lysophosphatidic acid or LPA). Third, the enzyme 1-acyl-sn-glycerol-3-phosphate acyltransferase converts LPA into phosphatidic acid (PA or 1,2-diacyl-sn-glycerol 3-phosphate) by esterifying an acyl-group to the sn-2 position of the glycerol backbone. PA is then transferred to the inner mitochondrial membrane to continue cardiolipin synthesis. Fourth, magnesium-dependent phosphatidate cytidylyltransferase catalyzes the conversion of PA into CDP-diacylglycerol. Fifth, CDP-diacylglycerol--glycerol-3-phosphate 3-phosphatidyltransferase synthesizes phosphatidylglycerophosphate (PGP). Sixth, phosphatidylglycerophosphatase and protein-tyrosine phosphatase dephosphorylates PGP to form phosphatidylglycerol (PG). Last, cardiolipin synthase catalyzes the synthesis of cardiolipin by transferring a phosphatidyl group from a second CDP-diacylglycerol to PG. It requires a divalent metal cation cofactor.

## References
PMID 15057822, PMID 22673903, PMID 15489334, PMID 15632090